One subsystem of The Consensus Genome-Scale Metabolic Model of Yeast (hongzhonglu/digital_cell_course), a genome-scale metabolic model of Saccharomyces cerevisiae S288C: 20 reactions and 10 genes.

reaction | equation | compartment | EC | gene rule | PMID
2-aceto-2-hydroxybutanoate synthase | 2-oxobutanoate + H+ + pyruvate → (S)-2-acetyl-2-hydroxybutanoate + CO2 | mitochondrion | 2.2.1.6 | (ILV6 [YCL009C] and ILV2 [YMR108W]) or ILV2 [YMR108W] | 8972574
ketol-acid reductoisomerase (2-aceto-2-hydroxybutanoate) | (S)-2-acetyl-2-hydroxybutanoate + H+ + NADPH → (2R,3R)-2,3-dihydroxy-3-methylpentanoate + NADP(+) | mitochondrion | 1.1.1.86 | ILV5 [YLR355C] | 3027658
dihydroxy-acid dehydratase (2,3-dihydroxy-3-methylpentanoate) | (2R,3R)-2,3-dihydroxy-3-methylpentanoate → (S)-3-methyl-2-oxopentanoate + H2O | mitochondrion | 4.2.1.9 | ILV3 [YJR016C] | 14576278
isoleucine transaminase | 2-oxoglutarate + L-isoleucine ⇌ (S)-3-methyl-2-oxopentanoate + L-glutamate | mitochondrion | 2.6.1.42 | BAT1 [YHR208W] | 8798704
leucine transaminase | 2-oxoglutarate + L-leucine ⇌ 4-methyl-2-oxopentanoate + L-glutamate | mitochondrion | 2.6.1.42 | BAT1 [YHR208W] | 8798704
valine transaminase, mitochondiral | 2-oxoglutarate + L-valine ⇌ 3-methyl-2-oxobutanoate + L-glutamate | mitochondrion | 2.6.1.42 | BAT1 [YHR208W] | 9748245
2-isopropylmalate synthase | 3-methyl-2-oxobutanoate + acetyl-CoA + H2O → 2-isopropylmalate + CoA + H+ | mitochondrion | 2.3.3.13 | LEU4 [YNL104C] | 6090272
2-oxo-4-methyl-3-carboxypentanoate decarboxylation | (2S)-2-isopropyl-3-oxosuccinate + H+ → 4-methyl-2-oxopentanoate + CO2 | mitochondrion | 2.6.1.42 | - | -
3-isopropylmalate dehydratase | (2R,3S)-3-isopropylmalate ⇌ 2-isopropylmaleic acid + H2O | cytoplasm | 4.2.1.33 | LEU1 [YGL009C] | 3071717
2-isopropylmalate hydratase | 2-isopropylmaleic acid + H2O ⇌ 2-isopropylmalate | cytoplasm | 4.2.1.33 | LEU1 [YGL009C] | 3071717
3-isopropylmalate dehydrogenase | (2R,3S)-3-isopropylmalate + NAD → (2S)-2-isopropyl-3-oxosuccinate + H+ + NADH | cytoplasm | 1.1.1.85 | LEU2 [YCL018W] | 6297759
2-oxo-4-methyl-3-carboxypentanoate decarboxylation | (2S)-2-isopropyl-3-oxosuccinate + H+ → 4-methyl-2-oxopentanoate + CO2 | cytoplasm | 2.6.1.42 | - | -
leucine transaminase | 2-oxoglutarate + L-leucine ⇌ 4-methyl-2-oxopentanoate + L-glutamate | cytoplasm | 2.6.1.42 | BAT2 [YJR148W] | 9748245
isoleucine transaminase | 2-oxoglutarate + L-isoleucine ⇌ (S)-3-methyl-2-oxopentanoate + L-glutamate | cytoplasm | 2.6.1.42 | BAT2 [YJR148W] | 8798704
valine transaminase | 2-oxoglutarate + L-valine ⇌ 3-methyl-2-oxobutanoate + L-glutamate | cytoplasm | 2.6.1.42 | BAT2 [YJR148W] | 9748245
2-isopropylmalate synthase | 3-methyl-2-oxobutanoate + acetyl-CoA + H2O → 2-isopropylmalate + CoA + H+ | cytoplasm | 2.3.3.13 | LEU4 [YNL104C] or LEU9 [YOR108W] | 6090272
acetolactate synthase | H+ + 2 pyruvate → 2-acetyllactic acid + CO2 | mitochondrion | 2.2.1.6 | (ILV6 [YCL009C] and ILV2 [YMR108W]) or ILV2 [YMR108W] | 8972574
acetohydroxy acid isomeroreductase | 2-acetyllactic acid + H+ + NADPH → (R)-2,3-dihydroxy-3-methylbutanoate + NADP(+) | mitochondrion | 1.1.1.86 | ILV5 [YLR355C] | 8972574
dihydroxy-acid dehydratase (2,3-dihydroxy-3-methylbutanoate) | (R)-2,3-dihydroxy-3-methylbutanoate → 3-methyl-2-oxobutanoate + H2O | mitochondrion | 4.2.1.9 | ILV3 [YJR016C] | 14576278
(2R,3S)-3-methylmalate:NAD+ oxidoreductase | NAD + (2R,3S)-3-methylmalate → 2-oxobutanoate + CO2 + NADH | cytoplasm | 1.1.1.-, 1.1.1.85 | - | -

Genes: ILV6, ILV2, LEU1, LEU4, LEU9, LEU2, ILV5, ILV3, BAT2, BAT1

Subsystem: Valine, leucine and isoleucine metabolism